Valine, leucine, and isoleucine metabolism in an organism or community that the file does not name
Subsystem of iCTH664 (maranasgroup/iCTH669), a genome-scale metabolic model of an organism or community that the file does not name. It holds 12 reactions and 12 genes.
The model file names no subsystems; reactions are grouped by the subsystem or pathway that their identifiers have in BiGG, VMH, KEGG or MetaCyc, so a group may be only a fragment of its pathway.

1. 3-isopropylmalate dehydratase (IPPMIa), EC 4.2.1.33
   3 Isopropylmalate c ⇌ 2 Isopropylmaleate c + H2O_c  (cytosol)
   Genes: GenBank_3__isopropylmalate_dehydratase,_small_subunit_Clo1313_2883 or GenBank_3__isopropylmalate_dehydratase,_large_subunit_Clo1313_2884
   Rhea 10676, 10677, 10678, 10679; KEGG R04001; MetaNetX MNXR3133

2. 2-isopropylmalate hydratase (IPPMIb), EC 4.2.1.33
   2 Isopropylmalate c ⇌ 2 Isopropylmaleate c + H2O_c  (cytosol)
   Genes: GenBank_3__isopropylmalate_dehydratase,_small_subunit_Clo1313_2883 or GenBank_3__isopropylmalate_dehydratase,_large_subunit_Clo1313_2884
   Rhea 16293, 16294, 16295, 16296; KEGG R03968; MetaNetX MNXR3134

3. 2-isopropylmalate synthase (IPPS), EC 2.3.3.13
   3 Methyl 2 oxobutanoate c + Acetyl CoA c + H2O_c → 2 Isopropylmalate c + CoA_c + H plus c  (cytosol)
   Genes: GenBank_2__isopropylmalate_synthase/homocitrate_synthase_family_protein_Clo1313_0102 or GenBank_2__isopropylmalate_synthase_Clo1313_0857 or GenBank_pyruvate_carboxyltransferase_Clo1313_0708
   Rhea 21524, 21525, 21526, 21527; KEGG R01213; MetaNetX MNXR3135

4. Acetolactate synthase (ACLS), EC 2.2.1.6
   H plus c + 2 Pyruvate_c → ALCTT_c + CO2_c  (cytosol)
   Genes: GenBank_acetolactate_synthase,_large_subunit,_biosynthetic_type_Clo1313_0099 or GenBank_acetolactate_synthase,_small_subunit_Clo1313_0100 or GenBank_acetolactate_synthase,_large_subunit,_biosynthetic_type_Clo1313_0305
   Rhea 20501, 20502, 20503, 20504, 25249, 25250, 25251, 25252; KEGG R00006, R00226; MetaNetX MNXR392

5. Ketol-acid reductoisomerase (2,3-dihydroxy-3-methylbutanoate) (KARA1), EC 1.1.1.86
   ALCTT_c + H plus c + NADPH_c → 2 3 Dihydroxy isovalerate c + NADP_c  (cytosol)
   Genes: GenBank_ketol__acid_reductoisomerase_Clo1313_0101
   Rhea 22068, 22069, 22070, 22071; KEGG R03051, R04439; MetaNetX MNXR3145

6. Dihydroxy-acid dehydratase (2,3-dihydroxy-3-methylbutanoate) (DHAD1), EC 4.2.1.9
   2 3 Dihydroxy isovalerate c → 3 Methyl 2 oxobutanoate c + H2O_c  (cytosol)
   Genes: GenBank_dihydroxy__acid_dehydratase_Clo1313_0304
   Rhea 20936, 20937, 20938, 20939, 24809, 24810, 24811, 24812; KEGG R01209, R04441; MetaNetX MNXR1535

7. Valine transaminase (VALTA), EC 2.6.1.6, 2.6.1.42
   2 Oxoglutarate c + L Valine c ⇌ 3 Methyl 2 oxobutanoate c + L Glutamate c  (cytosol)
   Genes: GenBank_branched__chain_amino_acid_aminotransferase_Clo1313_1364
   Rhea 24813, 24814, 24815, 24816; KEGG R01214; MetaNetX MNXR32586

8. Leucine transaminase (LEUTA), EC 2.6.1.6, 2.6.1.42, 2.6.1.67
   4MOP_c + L Glutamate c → 2 Oxoglutarate c + L Leucine c  (cytosol)
   Genes: GenBank_branched__chain_amino_acid_aminotransferase_Clo1313_1364
   Rhea 18321, 18322, 18323, 18324; KEGG R01090; MetaNetX MNXR31792

9. Isoleucine transaminase (ILETA), EC 2.6.1.42
   3MOP_c + L Glutamate c ⇌ 2 Oxoglutarate c + L Isoleucine c  (cytosol)
   Genes: GenBank_branched__chain_amino_acid_aminotransferase_Clo1313_1364
   Rhea 24801, 24802, 24803, 24804; KEGG R02199; MetaNetX MNXR31743

10. 3-isopropylmalate dehydrogenase (IPMD), EC 1.1.1.85
   3 Isopropylmalate c + NAD_c ⇌ 2 isopropyl 3 oxosuccinate c + H plus c + NADH_c  (cytosol)
   Genes: GenBank_3__isopropylmalate_dehydrogenase_Clo1313_2882
   Rhea 10892, 10893, 10894, 10895; KEGG R04426; MetaNetX MNXR3132

11. 2-Oxo-4-methyl-3-carboxypentanoate decarboxylation (OMCDC), EC 1.1.1.85
   2 isopropyl 3 oxosuccinate c + H plus c → 4MOP_c + CO2_c  (cytosol)
   Genes: GenBank_3__isopropylmalate_dehydrogenase_Clo1313_2882
   Rhea 25078, 25079, 25080, 25081; KEGG R01652; MetaNetX MNXR3962

12. Dihydroxy acid dehydratase  2 3 dihydroxy 3 methylpentanoate (DHAD2), EC 4.2.1.9
   2 3 Dihydroxy 3 methylvalerate c → 3MOP_c + H2O_c  (cytosol)
   Genes: GenBank_dihydroxy__acid_dehydratase_Clo1313_0304
   Rhea 27694, 27695, 27696, 27697; KEGG R05070; MetaNetX MNXR1536

Genes: GenBank_acetolactate_synthase,_large_subunit,_biosynthetic_type_Clo1313_0099, GenBank_acetolactate_synthase,_small_subunit_Clo1313_0100, GenBank_acetolactate_synthase,_large_subunit,_biosynthetic_type_Clo1313_0305, GenBank_branched__chain_amino_acid_aminotransferase_Clo1313_1364, GenBank_dihydroxy__acid_dehydratase_Clo1313_0304, GenBank_2__isopropylmalate_synthase/homocitrate_synthase_family_protein_Clo1313_0102, GenBank_2__isopropylmalate_synthase_Clo1313_0857, GenBank_pyruvate_carboxyltransferase_Clo1313_0708, GenBank_ketol__acid_reductoisomerase_Clo1313_0101, GenBank_3__isopropylmalate_dehydratase,_small_subunit_Clo1313_2883, GenBank_3__isopropylmalate_dehydratase,_large_subunit_Clo1313_2884, GenBank_3__isopropylmalate_dehydrogenase_Clo1313_2882